Glycine, serine, alanine, and threonine metabolism in Escherichia coli APEC O1
Subsystem of AGORA2 Escherichia coli APEC O1, a genome-scale metabolic model of Escherichia coli APEC O1, version 2.01. It holds 24 reactions and 45 genes.

1. O3-Acetyl-L-serine acetate-lyase (adding 3,4-dihydroxypyridin-1-yl)
   3,4-Dihydroxypyridine + O-Acetyl-L-serine <-> 3-(3,4-Dihydroxypyridin-1-yl)-L-alanine + Acetate + 2 H+  (cytosol)
   Genes: WP_000066000.1 or APECO1_RS17170

2. aspartate kinase, irreversible
   L-aspartate + ATP -> 4-Phospho-L-aspartate + ADP  (cytosol)
   Genes: 405955.13.1.peg or 405955.13.4408.peg or 405955.13.4499.peg

3. aspartate-semialdehyde dehydrogenase, EC 1.2.1.11
   L-Aspartate 4-semialdehyde + NADP+ + phosphate <-> 4-Phospho-L-aspartate + H+ + NADPH  (cytosol)
   Genes: 405955.13.3859_2.peg

4. Choline sulfate sulfohydrolase, EC 3.1.6.6
   Choline sulfate + H2O -> Choline + H+ + sulfate  (cytosol)
   Genes: APECO1_RS21040

5. choline dehydrogenase, EC 1.1.1.-, 1.1.1.1
   Choline + NAD+ -> betaine aldehyde + H+ + NADH  (cytosol)
   Genes: APECO1_RS01665 or (APECO1_RS06570 or APECO1_RS22145 or WP_000135343.1 or WP_000737376.1 or APECO1_RS08185 or APECO1_RS01760 or WP_000645197.1 or WP_001058819.1 or APECO1_RS03280 or APECO1_RS24770 or APECO1_RS20555 or WP_000234743.1 or WP_001555771.1)

6. betaine-aldehyde dehydrogenase, EC 1.2.1.8
   betaine aldehyde + H2O + NAD+ -> glycine betaine + 2 H+ + NADH  (cytosol)
   Genes: APECO1_RS01670

7. betaine-aldehyde dehydrogenase, EC 1.2.1.8
   betaine aldehyde + H2O + NADP+ -> glycine betaine + 2 H+ + NADPH  (cytosol)
   Genes: APECO1_RS01670

8. homoserine dehydrogenase (NADH), EC 1.1.1.3
   L-homoserine + NAD+ <-> L-Aspartate 4-semialdehyde + H+ + NADH  (cytosol)
   Genes: 405955.13.1_1.peg or 405955.13.4408_1.peg

9. homoserine dehydrogenase (NADPH), EC 1.1.1.3
   L-homoserine + NADP+ <-> L-Aspartate 4-semialdehyde + H+ + NADPH  (cytosol)
   Genes: 405955.13.1.peg or 405955.13.4408.peg

10. homoserine kinase, EC 2.7.1.39
   ATP + L-homoserine -> ADP + H+ + O-phosphonato-L-homoserine(2-)  (cytosol)
   Genes: 405955.13.2_6.peg

11. Threonine Synthase, EC 4.2.3.1
   H2O + O-phosphonato-L-homoserine(2-) -> phosphate + L-threonine  (cytosol)
   Genes: 405955.13.3.peg

12. Threonine aldolase
   L-threonine -> Acetaldehyde + Glycine  (cytosol)
   Genes: 405955.13.833.peg

13. glycine-cleavage complex, EC 1.4.4.2
   Glycine + H+ + Lipoylprotein -> S-Aminomethyldihydrolipoylprotein + CO2  (cytosol)
   Genes: APECO1_RS16470

14. glycine cleavage complex, EC 2.1.2.10
   S-Aminomethyldihydrolipoylprotein + 5,6,7,8-Tetrahydrofolate -> Dihydrolipolprotein + 5,10-Methylenetetrahydrofolate + Ammonium  (cytosol)
   Genes: (APECO1_RS16475 and APECO1_RS16480) or (WP_001028626.1 or APECO1_RS13920)

15. glycine-cleavage complex, EC 1.8.1.4
   Dihydrolipolprotein + NAD+ -> H+ + Lipoylprotein + NADH  (cytosol)
   Genes: APECO1_RS00640 or (APECO1_RS16470 and APECO1_RS16475) or unknown genes and APECO1_RS16475)

16. Glycine Hydroxymethyltransferase, Reversible, EC 2.1.2.1
   L-serine + 5,6,7,8-Tetrahydrofolate <-> Glycine + H2O + 5,10-Methylenetetrahydrofolate  (cytosol)
   Genes: 405955.13.2831.peg

17. glycine C-acetyltransferase, EC 2.3.1.29
   Acetyl-CoA + Glycine <-> L-2-amino-3-oxobutanoic acid + CoA  (cytosol)
   Genes: 405955.13.3394_5.peg or 405955.13.4068_4.peg

18. L-threonine dehydrogenase, EC 1.1.1.103
   NAD+ + L-threonine -> L-2-amino-3-oxobutanoic acid + H+ + NADH  (cytosol)
   Genes: 405955.13.4067.peg

19. L-Threonine Deaminase, EC 4.3.1.19
   L-threonine -> 2-Oxobutanoate + Ammonium  (cytosol)
   Genes: 405955.13.3542_2.peg or 405955.13.4220_3.peg

20. O-carbamoyl-L-serine ammonia-lyase (decarboxylating; pyruvate-forming)
   H2O + H+ + O-Carbamoyl-L-serine <-> CO2 + 2 Ammonium + Pyruvate  (cytosol)
   Genes: WP_000626404.1

21. 3-Phospho-D-glycerateNAD+ 2-oxidoreductase, EC 1.1.1.95
   3-Phospho-D-glycerate + NAD+ <-> 3-phosphonatooxypyruvate(3-) + H+ + NADH  (cytosol)
   Genes: 405955.13.3891.peg

22. Phosphoserine Transaminase, EC 2.6.1.52
   3-phosphonatooxypyruvate(3-) + L-glutamate -> 2-Oxoglutarate + O-Phospho-L-serine  (cytosol)
   Genes: 405955.13.920_2.peg

23. Phosphoserine Phosphatase (L-Serine), EC 3.1.3.3
   H2O + O-Phospho-L-serine -> phosphate + L-serine  (cytosol)
   Genes: 405955.13.5009_4.peg

24. d_Serine deaminase, EC 4.3.1.18
   D-serine -> Ammonium + Pyruvate  (cytosol)
   Genes: APECO1_RS13345 or WP_000426389.1